One subsystem of AGORA2 Streptococcus agalactiae GB00264, a genome-scale metabolic model of Streptococcus agalactiae GB00264, version 2.01: 4 reactions and 6 genes.

1. Retinol Dehydrogenase (All-Trans), EC 1.1.1.1, 1.1.1.105
   NAD+ + All-trans-Retinol <-> H+ + NADH + All-trans-Retinal  (cytosol)
   Genes: SAG0322_RS114680 or QOR44_RS07990 [WP_001200719.1] or SAG0322_RS114675
   Rhea 21287; KEGG R02124; MetaNetX MNXR103439

2. Retinol Isomerase (11-Cis), EC 5.2.1.7
   All-trans-Retinol <-> 11-cis-retinol  (cytosol)
   Genes: tpiA [WP_000087883.1]
   MetaNetX MNXR104002

3. Long-Chain-Alcohol O-Fatty-Acyltransferase, EC 2.3.1.75, 2.3.1.76, 2.3.1.135
   Palmitoyl-CoA (n-C16:0CoA) + 11-cis-retinol <-> 11-Cis-Retinyl-Palmitate + CoA  (cytosol)
   Genes: WP_032455489.1 or SAG0322_RS116500
   KEGG R08381

4. Acyl-CoA:retinol O-acyltransferase
   Acyl coenzyme A + All-trans-Retinol <-> Retinyl Ester + CoA + H+  (cytosol)
   Genes: WP_032455489.1 or SAG0322_RS116500

Subsystem: Vitamin A metabolism